# Metabolic pathways - Fusarium vanettenii (part 4 of 12)
KEGG pathway nhe01100
Organism: Fusarium vanettenii (Eukaryotes > Fungi > Ascomycetes > Sordariomycetes)
Genes are placed on KEGG's reference pathway by orthology. The organism may not use every step.

[Proline metabolism (module M00972, complete in this genome)]
(3) (S)-1-Pyrroline-5-carboxylate <=> L-Proline. L-Proline + NAD+ <=> (S)-1-Pyrroline-5-carboxylate + NADH + H+ (R01248, EC 1.5.1.2). Catalysed by pyrroline-5-carboxylate reductase: NECHADRAFT_60376, NECHADRAFT_61540, NECHADRAFT_75801, NECHADRAFT_90589, NECHADRAFT_94981, NECHADRAFT_96874, NECHADRAFT_98403. Alternatively: L-Proline + NADP+ <=> (S)-1-Pyrroline-5-carboxylate + NADPH + H+ (R01251, EC 1.5.1.2). Catalysed by pyrroline-5-carboxylate reductase: NECHADRAFT_60376, NECHADRAFT_61540, NECHADRAFT_75801, NECHADRAFT_90589, NECHADRAFT_94981, NECHADRAFT_96874, NECHADRAFT_98403.
(4) L-Proline <=> (S)-1-Pyrroline-5-carboxylate. L-Proline + Quinone <=> (S)-1-Pyrroline-5-carboxylate + Hydroquinone (R01253, EC 1.5.5.2). Catalysed by proline dehydrogenase: NECHADRAFT_31479.

[Neurosporaxanthin biosynthesis, fungi, lycopene => neurosporaxanthin (module M01042, complete in this genome)]
(1) Lycopene <=> 3,4-Dehydrolycopene. Lycopene + Reduced acceptor + Oxygen <=> 3,4-Dehydrolycopene + Acceptor + H2O (R07518, EC 1.3.99.30). Catalysed by phytoene desaturase (3,4-didehydrolycopene-forming): NECHADRAFT_97347.
(2) 3,4-Dehydrolycopene <=> Torulene (R10508, EC 5.5.1.19). Catalysed by 15-cis-phytoene synthase / lycopene beta-cyclase: NECHADRAFT_52106.
(3) Torulene <=> 4'-Apo-beta,psi-caroten-4'-al. Torulene + Oxygen <=> 4'-Apo-beta,psi-caroten-4'-al + 3-Methyl-2-butenal (R09782, EC 1.13.11.59). Catalysed by torulene dioxygenase: NECHADRAFT_44844, NECHADRAFT_94642.
(4) 4'-Apo-beta,psi-caroten-4'-al <=> Neurosporaxanthin. 4'-Apo-beta,psi-caroten-4'-al + NAD+ + H2O <=> Neurosporaxanthin + NADH + H+ (R09783, EC 1.2.1.82). Catalysed by beta-apo-4'-carotenal oxygenase: NECHADRAFT_61128.

[Serine biosynthesis, glycerate-3P => serine (module M00020, complete in this genome)]
(1) 3-Phospho-D-glycerate <=> 3-Phosphonooxypyruvate. 3-Phospho-D-glycerate + NAD+ <=> 3-Phosphonooxypyruvate + NADH + H+ (R01513, EC 1.1.1.95). Catalysed by D-3-phosphoglycerate dehydrogenase / 2-oxoglutarate reductase: NECHADRAFT_105233, NECHADRAFT_99347.
(2) 3-Phosphonooxypyruvate <=> O-Phospho-L-serine. O-Phospho-L-serine + 2-Oxoglutarate <=> 3-Phosphonooxypyruvate + L-Glutamate (R04173, EC 2.6.1.52). Catalysed by phosphoserine aminotransferase: NECHADRAFT_101712.
(3) O-Phospho-L-serine <=> L-Serine. O-Phospho-L-serine + H2O <=> L-Serine + Orthophosphate (R00582, EC 3.1.3.3). Catalysed by phosphoserine phosphatase: NECHADRAFT_99699.

[Phenylalanine biosynthesis, chorismate => phenylpyruvate => phenylalanine (module M00024, complete in this genome)]
(1) Chorismate <=> Prephenate (R01715, EC 5.4.99.5). Catalysed by chorismate mutase: NECHADRAFT_91158.
(2) Prephenate <=> Phenylpyruvate. Prephenate <=> Phenylpyruvate + H2O + CO2 (R01373, EC 4.2.1.51). Catalysed by prephenate dehydratase: NECHADRAFT_83824.
(3) Phenylpyruvate <=> L-Phenylalanine. L-Phenylalanine + 2-Oxoglutarate <=> Phenylpyruvate + L-Glutamate (R00694, EC 2.6.1.1, 2.6.1.5, 2.6.1.57, 2.6.1.9). Catalysed by histidinol-phosphate aminotransferase: NECHADRAFT_66637; aromatic amino acid aminotransferase I / 2-aminoadipate transaminase: NECHADRAFT_50127, NECHADRAFT_51829, NECHADRAFT_74483, NECHADRAFT_94787; aspartate aminotransferase, cytoplasmic: NECHADRAFT_30530, NECHADRAFT_52357, NECHADRAFT_58177, NECHADRAFT_95210; aspartate aminotransferase, mitochondrial: NECHADRAFT_80162.

[C10-C20 isoprenoid biosynthesis, non-plant eukaryotes (module M00367, complete in this genome)]
(1) Dimethylallyl diphosphate + Isopentenyl diphosphate <=> Geranyl diphosphate. Dimethylallyl diphosphate + Isopentenyl diphosphate <=> Diphosphate + Geranyl diphosphate (R01658, EC 2.5.1.1). Catalysed by farnesyl diphosphate synthase: NECHADRAFT_63620; geranylgeranyl diphosphate synthase, type III: NECHADRAFT_69530.
(2) Geranyl diphosphate + Isopentenyl diphosphate <=> trans,trans-Farnesyl diphosphate. Geranyl diphosphate + Isopentenyl diphosphate <=> Diphosphate + trans,trans-Farnesyl diphosphate (R02003, EC 2.5.1.10). Catalysed by farnesyl diphosphate synthase: NECHADRAFT_63620; geranylgeranyl diphosphate synthase, type III: NECHADRAFT_69530.
(3) trans,trans-Farnesyl diphosphate + Isopentenyl diphosphate <=> Geranylgeranyl diphosphate. trans,trans-Farnesyl diphosphate + Isopentenyl diphosphate <=> Diphosphate + Geranylgeranyl diphosphate (R02061, EC 2.5.1.29). Catalysed by geranylgeranyl diphosphate synthase, type III: NECHADRAFT_69530.

[Proline biosynthesis, glutamate => proline (module M00015, complete in this genome)]
(1) L-Glutamate <=> L-Glutamyl 5-phosphate. ATP + L-Glutamate <=> ADP + L-Glutamyl 5-phosphate (R00239, EC 2.7.2.11). Catalysed by glutamate 5-kinase: NECHADRAFT_92807.
(2) L-Glutamyl 5-phosphate <=> L-Glutamate 5-semialdehyde. L-Glutamate 5-semialdehyde + Orthophosphate + NADP+ <=> L-Glutamyl 5-phosphate + NADPH + H+ (R03313, EC 1.2.1.41). Catalysed by glutamate-5-semialdehyde dehydrogenase: NECHADRAFT_61256.
(3) L-Glutamate 5-semialdehyde <=> (S)-1-Pyrroline-5-carboxylate. L-Glutamate 5-semialdehyde <=> (S)-1-Pyrroline-5-carboxylate + H2O (R03314). Non-enzymatic.
(4) (S)-1-Pyrroline-5-carboxylate <=> L-Proline. Reaction R01251 (NECHADRAFT_60376, NECHADRAFT_61540, NECHADRAFT_75801, NECHADRAFT_90589, NECHADRAFT_94981, NECHADRAFT_96874, NECHADRAFT_98403), as in step 3 of module M00972.

[Acylglycerol degradation (module M00098, complete in this genome)]
(1) Triacylglycerol <=> 1,2-Diacyl-sn-glycerol. Triacylglycerol + H2O <=> 1,2-Diacyl-sn-glycerol + Fatty acid (R02250, EC 3.1.1.3). Catalysed by triacylglycerol lipase: NECHADRAFT_60967; TAG lipase / steryl ester hydrolase / phospholipase A2 / LPA acyltransferase: NECHADRAFT_48024; TAG lipase / lysophosphatidylethanolamine acyltransferase: NECHADRAFT_98817; lipase ATG15: NECHADRAFT_62166.
(2) 1,2-Diacyl-sn-glycerol <=> 1-Acylglycerol. 1,2-Diacyl-sn-glycerol + H2O <=> 1-Acylglycerol + Fatty acid (R02687, EC 3.1.1.3). Catalysed by triacylglycerol lipase: NECHADRAFT_60967; TAG lipase / steryl ester hydrolase / phospholipase A2 / LPA acyltransferase: NECHADRAFT_48024; TAG lipase / lysophosphatidylethanolamine acyltransferase: NECHADRAFT_98817; lipase ATG15: NECHADRAFT_62166.
(3) 1-Acylglycerol <=> Glycerol. 1-Acylglycerol + H2O <=> Glycerol + Fatty acid (R01351, EC 3.1.1.23). Catalysed by acylglycerol lipase: NECHADRAFT_50788.

[UDP-Glc biosynthesis, Glc => UDP-Glc (module M00549, complete in this genome)]
(1) alpha-D-Glucose <=> alpha-D-Glucose 6-phosphate. Reaction R01786 (hxk1, glk1, NECHADRAFT_91891), as in step 1 of module M00001.
(2) alpha-D-Glucose 6-phosphate <=> D-Glucose 1-phosphate. D-Glucose 1-phosphate <=> alpha-D-Glucose 6-phosphate (R00959, EC 5.4.2.2). Catalysed by phosphoglucomutase: NECHADRAFT_30586.
(3) D-Glucose 1-phosphate <=> UDP-glucose. UTP + D-Glucose 1-phosphate <=> Diphosphate + UDP-glucose (R00289, EC 2.7.7.9). Catalysed by UTP--glucose-1-phosphate uridylyltransferase: NECHADRAFT_65653.

[Pectin degradation (module M00081, complete in this genome)]
(1) Pectin <=> Pectate. Pectin + n H2O <=> n Methanol + Pectate (R02362, EC 3.1.1.11). Catalysed by pectinesterase: NECHADRAFT_106465, NECHADRAFT_52485.
(2) Pectate <=> Digalacturonate. Pectate + H2O <=> Digalacturonate + Pectate (R02360, EC 3.2.1.15). Catalysed by polygalacturonase: NECHADRAFT_39724, NECHADRAFT_87786.
(3) Digalacturonate <=> D-Galacturonate. Digalacturonate + H2O <=> 2 D-Galacturonate (R07413, EC 3.2.1.67). Catalysed by galacturan 1,4-alpha-galacturonidase: NECHADRAFT_106457, NECHADRAFT_48173, NECHADRAFT_53111, NECHADRAFT_90495.

[Phosphatidylcholine (PC) biosynthesis, PE => PC (module M00091, complete in this genome)]
(1) Phosphatidylethanolamine <=> Phosphatidyl-N-methylethanolamine. S-Adenosyl-L-methionine + Phosphatidylethanolamine <=> S-Adenosyl-L-homocysteine + Phosphatidyl-N-methylethanolamine (R02056, EC 2.1.1.17). Catalysed by phosphatidylethanolamine/phosphatidyl-N-methylethanolamine N-methyltransferase: NECHADRAFT_103763; phosphatidylethanolamine N-methyltransferase: NECHADRAFT_76384.
(2) Phosphatidyl-N-methylethanolamine <=> Phosphatidyl-N-dimethylethanolamine. S-Adenosyl-L-methionine + Phosphatidyl-N-methylethanolamine <=> S-Adenosyl-L-homocysteine + Phosphatidyl-N-dimethylethanolamine (R03424, EC 2.1.1.71). Catalysed by phosphatidylethanolamine/phosphatidyl-N-methylethanolamine N-methyltransferase: NECHADRAFT_103763.
(3) Phosphatidyl-N-dimethylethanolamine <=> Phosphatidylcholine. S-Adenosyl-L-methionine + Phosphatidyl-N-dimethylethanolamine <=> S-Adenosyl-L-homocysteine + Phosphatidylcholine (R01320, EC 2.1.1.71). Catalysed by phosphatidylethanolamine/phosphatidyl-N-methylethanolamine N-methyltransferase: NECHADRAFT_103763.

[Phosphatidylethanolamine (PE) biosynthesis, ethanolamine => PE (module M00092, complete in this genome)]
(1) Ethanolamine <=> Ethanolamine phosphate. ATP + Ethanolamine <=> ADP + Ethanolamine phosphate (R01468, EC 2.7.1.82). Catalysed by ethanolamine kinase: NECHADRAFT_37289, NECHADRAFT_65412.
(2) Ethanolamine phosphate <=> CDP-ethanolamine. CTP + Ethanolamine phosphate <=> Diphosphate + CDP-ethanolamine (R02038, EC 2.7.7.14). Catalysed by ethanolamine-phosphate cytidylyltransferase: NECHADRAFT_95867.
(3) CDP-ethanolamine <=> Phosphatidylethanolamine. CDP-ethanolamine + 1,2-Diacyl-sn-glycerol <=> CMP + Phosphatidylethanolamine (R02057, EC 2.7.8.1). Catalysed by ethanolaminephosphotransferase: NECHADRAFT_103265, NECHADRAFT_35821.

[Phosphatidylethanolamine (PE) biosynthesis, PA => PS => PE (module M00093, complete in this genome)]
(1) Phosphatidate <=> CDP-diacylglycerol. CTP + Phosphatidate <=> Diphosphate + CDP-diacylglycerol (R01799, EC 2.7.7.41). Catalysed by phosphatidate cytidylyltransferase: NECHADRAFT_81432.
(2) CDP-diacylglycerol <=> Phosphatidylserine. CDP-diacylglycerol + L-Serine <=> CMP + Phosphatidylserine (R01800, EC 2.7.8.8). Catalysed by CDP-diacylglycerol---serine O-phosphatidyltransferase: NECHADRAFT_59766.
(3) Phosphatidylserine <=> Phosphatidylethanolamine. Phosphatidylserine <=> Phosphatidylethanolamine + CO2 (R02055, EC 4.1.1.65). Catalysed by phosphatidylserine decarboxylase: NECHADRAFT_101889, NECHADRAFT_34149, NECHADRAFT_49736, NECHADRAFT_64209, NECHADRAFT_69234.

[Arginine biosynthesis, ornithine => arginine (module M00844, complete in this genome)]
(1) Carbamoyl phosphate + L-Ornithine <=> L-Citrulline. Carbamoyl phosphate + L-Ornithine <=> Orthophosphate + L-Citrulline (R01398, EC 2.1.3.3). Catalysed by ornithine carbamoyltransferase: NECHADRAFT_59863.
(2) L-Citrulline + L-Aspartate <=> N-(L-Arginino)succinate. ATP + L-Citrulline + L-Aspartate <=> AMP + Diphosphate + N-(L-Arginino)succinate (R01954, EC 6.3.4.5). Catalysed by argininosuccinate synthase: NECHADRAFT_71647, NECHADRAFT_91137.
(3) N-(L-Arginino)succinate <=> L-Arginine + Fumarate. N-(L-Arginino)succinate <=> Fumarate + L-Arginine (R01086, EC 4.3.2.1). Catalysed by argininosuccinate lyase: NECHADRAFT_57238.

[Glycogen biosynthesis, glucose-1P => glycogen/starch (module M00854, complete in this genome)]
(1) D-Glucose 1-phosphate <=> UDP-glucose. Reaction R00289 (NECHADRAFT_65653), as in step 3 of module M00549.
(2) UDP-glucose <=> Amylose. UDP-glucose + Amylose <=> UDP + Amylose (R00292, EC 2.4.1.11). Catalysed by glycogen synthase: NECHADRAFT_71857; glycogenin: NECHADRAFT_123235.
(3) From the substrate of step 1: D-Glucose 1-phosphate <=> ADP-glucose. Reaction R00948. No gene is listed for this step.
(4) ADP-glucose <=> Amylose. Reaction R02421. No gene is listed for this step.
(5) Amylose <=> Starch (R02110, EC 2.4.1.18). Catalysed by 1,4-alpha-glucan branching enzyme: NECHADRAFT_63014.

[Ergothioneine biosynthesis, fungi, histidine => ergothioneine (module M01061, complete in this genome)]
(1) L-Histidine <=> Hercynine. L-Histidine + 3 S-Adenosyl-L-methionine + H+ <=> Hercynine + 3 S-Adenosyl-L-homocysteine (R01169, EC 2.1.1.44). Catalysed by L-histidine Nalpha-methyltransferase / hercynylcysteine S-oxide synthase: NECHADRAFT_70968, NECHADRAFT_97208.
(2) Hercynine <=> S-(Hercyn-2-yl)-L-cysteine S-oxide. Hercynine + L-Cysteine + Oxygen <=> S-(Hercyn-2-yl)-L-cysteine S-oxide + H2O (R11014, EC 1.21.3.10). Catalysed by L-histidine Nalpha-methyltransferase / hercynylcysteine S-oxide synthase: NECHADRAFT_70968, NECHADRAFT_97208.
(3) S-(Hercyn-2-yl)-L-cysteine S-oxide <=> Ergothioneine. S-(Hercyn-2-yl)-L-cysteine S-oxide + Reduced acceptor <=> Ergothioneine + Pyruvate + Ammonia + Acceptor (R11023, EC 4.4.1.36). Catalysed by hercynylcysteine S-oxide lyase: NECHADRAFT_30973, NECHADRAFT_94344.

[GDP-Man biosynthesis, Man => GDP-Man (module M01015, complete in this genome)]
(1) D-Mannose <=> D-Mannose 6-phosphate. ATP + D-Mannose <=> ADP + D-Mannose 6-phosphate (R01326, EC 2.7.1.1). Catalysed by hexokinase: hxk1, glk1, NECHADRAFT_91891.
(2) D-Mannose 6-phosphate <=> D-Mannose 1-phosphate (R01818, EC 5.4.2.8). Catalysed by phosphomannomutase: NECHADRAFT_68346.
(3) D-Mannose 1-phosphate <=> GDP-mannose. GTP + D-Mannose 1-phosphate <=> Diphosphate + GDP-mannose (R00885, EC 2.7.7.13). Catalysed by mannose-1-phosphate guanylyltransferase: NECHADRAFT_67302, NECHADRAFT_91417.

[Polyamine biosynthesis, arginine => ornithine => putrescine (module M00134, complete in this genome)]
(1) L-Arginine <=> L-Ornithine. L-Arginine + H2O <=> L-Ornithine + Urea (R00551, EC 3.5.3.1). Catalysed by arginase: NECHADRAFT_43890, NECHADRAFT_60667, NECHADRAFT_74229.
(2) L-Ornithine <=> Putrescine. L-Ornithine <=> Putrescine + CO2 (R00670, EC 4.1.1.17). Catalysed by ornithine decarboxylase: NECHADRAFT_63797.

[Glutathione biosynthesis, glutamate => glutathione (module M00118, complete in this genome)]
(1) L-Glutamate <=> gamma-L-Glutamyl-L-cysteine. ATP + L-Glutamate + L-Cysteine <=> ADP + Orthophosphate + gamma-L-Glutamyl-L-cysteine (R00894, EC 6.3.2.2). Catalysed by glutamate---cysteine ligase catalytic subunit: NECHADRAFT_80283; glutamate---cysteine ligase regulatory subunit: NECHADRAFT_40997.
(2) gamma-L-Glutamyl-L-cysteine <=> Glutathione. ATP + gamma-L-Glutamyl-L-cysteine + Glycine <=> ADP + Orthophosphate + Glutathione (R00497, EC 6.3.2.3). Catalysed by glutathione synthase: NECHADRAFT_68613.

[Sphingosine degradation (module M00100, complete in this genome)]
(1) Sphingosine <=> Sphingosine 1-phosphate. Sphingosine + ATP <=> Sphingosine 1-phosphate + ADP (R01926, EC 2.7.1.91). Catalysed by sphingosine kinase: NECHADRAFT_104662.
(2) Sphingosine 1-phosphate <=> Ethanolamine phosphate. Sphingosine 1-phosphate <=> Ethanolamine phosphate + Hexadecenal (R06516, EC 4.1.2.27). Catalysed by sphinganine-1-phosphate aldolase: NECHADRAFT_63095.

[Glycogen degradation, glycogen => glucose-6P (module M00855, complete in this genome)]
(1) Starch <=> D-Glucose 1-phosphate. Starch + Orthophosphate <=> Amylose + D-Glucose 1-phosphate (R02111, EC 2.4.1.1). Catalysed by glycogen phosphorylase: NECHADRAFT_58355; glycogen debranching enzyme: NECHADRAFT_99118.
(2) D-Glucose 1-phosphate <=> D-Glucose 6-phosphate (R08639, EC 5.4.2.2). Catalysed by phosphoglucomutase: NECHADRAFT_30586.

[Lipoic acid biosynthesis, eukaryotes, octanoyl-ACP => dihydrolipoyl-H (module M00882, complete in this genome)]
(1) Octanoyl-[acp] <=> [Glycine cleavage system H]-N6-octanoyl-L-lysine. Octanoyl-[acp] + Glycine cleavage system H <=> [Glycine cleavage system H]-N6-octanoyl-L-lysine + Acyl-carrier protein (R12428, EC 2.3.1.181). Catalysed by lipoyl(octanoyl) transferase 2: NECHADRAFT_35982.
(2) [Glycine cleavage system H]-N6-octanoyl-L-lysine <=> Dihydrolipoylprotein. [Glycine cleavage system H]-N6-octanoyl-L-lysine + [Fe-S] cluster scaffold protein carrying a [4Fe-4S]2+ cluster + 2 S-Adenosyl-L-methionine + 2 Reduced [2Fe-2S] ferredoxin + 8 H+ <=> Dihydrolipoylprotein + [Fe-S] cluster scaffold protein + 2 Hydrogen sulfide + 4 Fe2+ + 2 L-Methionine + 2 5'-Deoxyadenosine + 2 Oxidized [2Fe-2S] ferredoxin (R12424, EC 2.8.1.8). Catalysed by lipoyl synthase: NECHADRAFT_66689.

[Ferricrocin biosynthesis, ornithine => ferricrocin (module M01070, complete in this genome)]
(1) L-Ornithine <=> N5-Hydroxy-L-ornithine. L-Ornithine + NADPH + H+ + Oxygen <=> N5-Hydroxy-L-ornithine + NADP+ + H2O (R10789, EC 1.14.13.195, 1.14.13.196). Catalysed by L-ornithine N5-monooxygenase: NECHADRAFT_91402.
(2) N5-Hydroxy-L-ornithine <=> N5-Acetyl-N5-hydroxy-L-ornithine. N5-Hydroxy-L-ornithine + Acetyl-CoA <=> N5-Acetyl-N5-hydroxy-L-ornithine + CoA (R13749, EC 2.3.1.-). Catalysed by N5-hydroxyornithine acetyltransferase: NECHADRAFT_50302.
(3) N5-Acetyl-N5-hydroxy-L-ornithine <=> Ferricrocin. 3 N5-Acetyl-N5-hydroxy-L-ornithine + 2 Glycine + L-Serine <=> Ferricrocin (R13750). Catalysed by ferricrocin synthase: NhNSP2 (NECHADRAFT_103597), NhNPS1 (NECHADRAFT_86967), NECHADRAFT_87045.

[beta-Oxidation (module M00087, partly present)]
(1) Palmitoyl-CoA <=> trans-Hexadec-2-enoyl-CoA. Palmitoyl-CoA + FAD <=> trans-Hexadec-2-enoyl-CoA + FADH2 (R01279, EC 1.3.3.6, 1.3.8.7). Catalysed by acyl-CoA oxidase: NECHADRAFT_62379; acyl-CoA dehydrogenase: NECHADRAFT_105356, NECHADRAFT_39949, NECHADRAFT_84391.
(2) trans-Hexadec-2-enoyl-CoA <=> (S)-3-Hydroxyhexadecanoyl-CoA. (S)-3-Hydroxyhexadecanoyl-CoA <=> trans-Hexadec-2-enoyl-CoA + H2O (R04738, EC 4.2.1.17). Catalysed by enoyl-CoA hydratase: NECHADRAFT_104181, NECHADRAFT_83007, NECHADRAFT_97768.
(3) (S)-3-Hydroxyhexadecanoyl-CoA <=> 3-Oxopalmitoyl-CoA. Reaction R04737. No gene is listed for this step.
(4) 3-Oxopalmitoyl-CoA <=> Tetradecanoyl-CoA + Acetyl-CoA. Tetradecanoyl-CoA + Acetyl-CoA <=> CoA + 3-Oxopalmitoyl-CoA (R03991, EC 2.3.1.16). Catalysed by acetyl-CoA acyltransferase 1: NECHADRAFT_32370, NECHADRAFT_33213, NECHADRAFT_36664, NECHADRAFT_43894, NECHADRAFT_58500.
(5) Tetradecanoyl-CoA <=> trans-Tetradec-2-enoyl-CoA. Tetradecanoyl-CoA + FAD <=> trans-Tetradec-2-enoyl-CoA + FADH2 (R03990, EC 1.3.3.6, 1.3.8.7). Catalysed by acyl-CoA oxidase: NECHADRAFT_62379; acyl-CoA dehydrogenase: NECHADRAFT_105356, NECHADRAFT_39949, NECHADRAFT_84391.
(6) trans-Tetradec-2-enoyl-CoA <=> (S)-3-Hydroxytetradecanoyl-CoA. (S)-3-Hydroxytetradecanoyl-CoA <=> trans-Tetradec-2-enoyl-CoA + H2O (R04740, EC 4.2.1.17). Catalysed by enoyl-CoA hydratase: NECHADRAFT_104181, NECHADRAFT_83007, NECHADRAFT_97768.
(7) (S)-3-Hydroxytetradecanoyl-CoA <=> 3-Oxotetradecanoyl-CoA. Reaction R04739. No gene is listed for this step.
(8) 3-Oxotetradecanoyl-CoA <=> Lauroyl-CoA + Acetyl-CoA. Lauroyl-CoA + Acetyl-CoA <=> CoA + 3-Oxotetradecanoyl-CoA (R03858, EC 2.3.1.16). Catalysed by acetyl-CoA acyltransferase 1: NECHADRAFT_32370, NECHADRAFT_33213, NECHADRAFT_36664, NECHADRAFT_43894, NECHADRAFT_58500.
(9) Lauroyl-CoA <=> 2-trans-Dodecenoyl-CoA. Lauroyl-CoA + FAD <=> 2-trans-Dodecenoyl-CoA + FADH2 (R03857, EC 1.3.3.6, 1.3.8.7). Catalysed by acyl-CoA oxidase: NECHADRAFT_62379; acyl-CoA dehydrogenase: NECHADRAFT_105356, NECHADRAFT_39949, NECHADRAFT_84391.
(10) 2-trans-Dodecenoyl-CoA <=> (S)-3-Hydroxydodecanoyl-CoA. (S)-3-Hydroxydodecanoyl-CoA <=> 2-trans-Dodecenoyl-CoA + H2O (R04170, EC 4.2.1.17). Catalysed by enoyl-CoA hydratase: NECHADRAFT_104181, NECHADRAFT_83007, NECHADRAFT_97768.
(11) (S)-3-Hydroxydodecanoyl-CoA <=> 3-Oxododecanoyl-CoA. Reaction R04741. No gene is listed for this step.
(12) 3-Oxododecanoyl-CoA <=> Decanoyl-CoA + Acetyl-CoA. Decanoyl-CoA + Acetyl-CoA <=> CoA + 3-Oxododecanoyl-CoA (R04742, EC 2.3.1.16). Catalysed by acetyl-CoA acyltransferase 1: NECHADRAFT_32370, NECHADRAFT_33213, NECHADRAFT_36664, NECHADRAFT_43894, NECHADRAFT_58500.
(13) Decanoyl-CoA <=> trans-Dec-2-enoyl-CoA. Decanoyl-CoA + FAD <=> trans-Dec-2-enoyl-CoA + FADH2 (R04754, EC 1.3.3.6, 1.3.8.7). Catalysed by acyl-CoA oxidase: NECHADRAFT_62379; acyl-CoA dehydrogenase: NECHADRAFT_105356, NECHADRAFT_39949, NECHADRAFT_84391.
(14) trans-Dec-2-enoyl-CoA <=> (S)-Hydroxydecanoyl-CoA. (S)-Hydroxydecanoyl-CoA <=> trans-Dec-2-enoyl-CoA + H2O (R04744, EC 4.2.1.17). Catalysed by enoyl-CoA hydratase: NECHADRAFT_104181, NECHADRAFT_83007, NECHADRAFT_97768.
(15) (S)-Hydroxydecanoyl-CoA <=> 3-Oxodecanoyl-CoA. Reaction R04743. No gene is listed for this step.
(16) 3-Oxodecanoyl-CoA <=> Octanoyl-CoA + Acetyl-CoA. Octanoyl-CoA + Acetyl-CoA <=> CoA + 3-Oxodecanoyl-CoA (R03778, EC 2.3.1.16). Catalysed by acetyl-CoA acyltransferase 1: NECHADRAFT_32370, NECHADRAFT_33213, NECHADRAFT_36664, NECHADRAFT_43894, NECHADRAFT_58500.
(17) Octanoyl-CoA <=> trans-Oct-2-enoyl-CoA. Octanoyl-CoA + FAD <=> trans-Oct-2-enoyl-CoA + FADH2 (R03777, EC 1.3.3.6, 1.3.8.7). Catalysed by acyl-CoA oxidase: NECHADRAFT_62379; acyl-CoA dehydrogenase: NECHADRAFT_105356, NECHADRAFT_39949, NECHADRAFT_84391.
(18) trans-Oct-2-enoyl-CoA <=> (S)-3-Hydroxyoctanoyl-CoA. (S)-3-Hydroxyoctanoyl-CoA <=> trans-Oct-2-enoyl-CoA + H2O (R04746, EC 4.2.1.17). Catalysed by enoyl-CoA hydratase: NECHADRAFT_104181, NECHADRAFT_83007, NECHADRAFT_97768.
(19) (S)-3-Hydroxyoctanoyl-CoA <=> 3-Oxooctanoyl-CoA. Reaction R04745. No gene is listed for this step.
(20) 3-Oxooctanoyl-CoA <=> Hexanoyl-CoA + Acetyl-CoA. Hexanoyl-CoA + Acetyl-CoA <=> CoA + 3-Oxooctanoyl-CoA (R04747, EC 2.3.1.16). Catalysed by acetyl-CoA acyltransferase 1: NECHADRAFT_32370, NECHADRAFT_33213, NECHADRAFT_36664, NECHADRAFT_43894, NECHADRAFT_58500.
(21) Hexanoyl-CoA <=> trans-Hex-2-enoyl-CoA. Hexanoyl-CoA + FAD <=> trans-Hex-2-enoyl-CoA + FADH2 (R04751, EC 1.3.3.6, 1.3.8.5, 1.3.8.7). Catalysed by acyl-CoA oxidase: NECHADRAFT_62379; acyl-CoA dehydrogenase: NECHADRAFT_105356, NECHADRAFT_39949, NECHADRAFT_84391; short-chain 2-methylacyl-CoA dehydrogenase: NECHADRAFT_103350.
(22) trans-Hex-2-enoyl-CoA <=> (S)-Hydroxyhexanoyl-CoA. (S)-Hydroxyhexanoyl-CoA <=> trans-Hex-2-enoyl-CoA + H2O (R04749, EC 4.2.1.17). Catalysed by enoyl-CoA hydratase: NECHADRAFT_104181, NECHADRAFT_83007, NECHADRAFT_97768.
(23) (S)-Hydroxyhexanoyl-CoA <=> 3-Oxohexanoyl-CoA. Reaction R04748. No gene is listed for this step.
(24) 3-Oxohexanoyl-CoA <=> Butanoyl-CoA + Acetyl-CoA. Acetyl-CoA + Butanoyl-CoA <=> CoA + 3-Oxohexanoyl-CoA (R01177, EC 2.3.1.16, 2.3.1.9). Catalysed by acetyl-CoA C-acetyltransferase: NECHADRAFT_75529, NECHADRAFT_90963; acetyl-CoA acyltransferase 1: NECHADRAFT_32370, NECHADRAFT_33213, NECHADRAFT_36664, NECHADRAFT_43894, NECHADRAFT_58500.
(25) Butanoyl-CoA <=> Crotonoyl-CoA. Butanoyl-CoA + FAD <=> FADH2 + Crotonoyl-CoA (R01175, EC 1.3.3.6, 1.3.8.7). Catalysed by acyl-CoA oxidase: NECHADRAFT_62379; acyl-CoA dehydrogenase: NECHADRAFT_105356, NECHADRAFT_39949, NECHADRAFT_84391; short-chain 2-methylacyl-CoA dehydrogenase: NECHADRAFT_103350.
(26) Crotonoyl-CoA <=> (S)-3-Hydroxybutanoyl-CoA. (S)-3-Hydroxybutanoyl-CoA <=> Crotonoyl-CoA + H2O (R03026, EC 4.2.1.17). Catalysed by enoyl-CoA hydratase: NECHADRAFT_104181, NECHADRAFT_83007, NECHADRAFT_97768.
(27) (S)-3-Hydroxybutanoyl-CoA <=> Acetoacetyl-CoA. Reaction R01975. No gene is listed for this step.
(28) Acetoacetyl-CoA <=> Acetyl-CoA. Reaction R00238 (NECHADRAFT_75529, NECHADRAFT_90963, NECHADRAFT_32370, NECHADRAFT_33213, NECHADRAFT_36664, NECHADRAFT_43894, NECHADRAFT_58500), as in step 1 of module M00095.

[Cholesterol biosynthesis, FPP => cholesterol (module M00101, partly present)]
(1) trans,trans-Farnesyl diphosphate <=> Presqualene diphosphate. Reaction R00702 (NECHADRAFT_75492), as in step 1 of module M00102.
(2) Presqualene diphosphate <=> Squalene. Reaction R02872 (NECHADRAFT_75492), as in step 2 of module M00102.
(3) Squalene <=> (S)-2,3-Epoxysqualene. Reaction R02874 (NECHADRAFT_34081), as in step 3 of module M00102.
(4) (S)-2,3-Epoxysqualene <=> Lanosterol. Reaction R03199 (NECHADRAFT_72055), as in step 4 of module M00102.
(5) Lanosterol <=> 4,4-Dimethyl-5alpha-cholesta-8,14,24-trien-3beta-ol. Reaction R05640 (NECHADRAFT_41888, NECHADRAFT_43488, NECHADRAFT_57370), as in step 5 of module M00102.
(6) 4,4-Dimethyl-5alpha-cholesta-8,14,24-trien-3beta-ol <=> 14-Demethyllanosterol. Reaction R05639 (NECHADRAFT_100268, NECHADRAFT_94706), as in step 6 of module M00102.
(7) 14-Demethyllanosterol <=> 4alpha-Methylzymosterol-4-carboxylate. Reaction R07509 (NECHADRAFT_66520), as in step 7 of module M00102.
(8) 4alpha-Methylzymosterol-4-carboxylate <=> 3-Keto-4-methylzymosterol. Reaction R07494 (NECHADRAFT_88124, NECHADRAFT_98704), as in step 8 of module M00102.
(9) 3-Keto-4-methylzymosterol <=> 4alpha-Methylzymosterol. Reaction R07495 (NECHADRAFT_91272), as in step 9 of module M00102.
(10) 4alpha-Methylzymosterol <=> 4alpha-Carboxy-5alpha-cholesta-8,24-dien-3beta-ol. Reaction R12403 (NECHADRAFT_66520), as in step 10 of module M00102.
(11) 4alpha-Carboxy-5alpha-cholesta-8,24-dien-3beta-ol <=> Zymosterone. Reaction R12404 (NECHADRAFT_88124, NECHADRAFT_98704), as in step 11 of module M00102.
(12) Zymosterone <=> Zymosterol. Reaction R12405 (NECHADRAFT_91272), as in step 12 of module M00102.
(13) Zymosterol <=> 5alpha-Cholest-8-en-3beta-ol. Zymosterol + NADPH + H+ <=> 5alpha-Cholest-8-en-3beta-ol + NADP+ (R07498, EC 1.3.1.72). Catalysed by Delta24-sterol reductase: NECHADRAFT_58588, NECHADRAFT_63808, NECHADRAFT_93941.
(14) 5alpha-Cholest-8-en-3beta-ol <=> Lathosterol. Lathosterol <=> 5alpha-Cholest-8-en-3beta-ol (R03353, EC 5.3.3.5). Catalysed by cholestenol Delta-isomerase: NECHADRAFT_68940.
(15) Lathosterol <=> 7-Dehydrocholesterol. Lathosterol + 2 Ferrocytochrome b5 + Oxygen + 2 H+ <=> 7-Dehydrocholesterol + 2 Ferricytochrome b5 + 2 H2O (R07215, EC 1.14.19.20). Catalysed by Delta7-sterol 5-desaturase: NECHADRAFT_43685, NECHADRAFT_45966.
(16) 7-Dehydrocholesterol <=> Cholesterol. Cholesterol + NAD+ <=> 7-Dehydrocholesterol + NADH + H+ (R01451, EC 1.3.1.21). Catalysed by 7-dehydrocholesterol reductase: NECHADRAFT_93940. Alternatively: Cholesterol + NADP+ <=> 7-Dehydrocholesterol + NADPH + H+ (R01456, EC 1.3.1.21). Catalysed by 7-dehydrocholesterol reductase: NECHADRAFT_93940.

[Citrate cycle (TCA cycle, Krebs cycle) (module M00009, partly present)]
(1) Acetyl-CoA + Oxaloacetate <=> Citrate. Reaction R00351 (NECHADRAFT_57073, NECHADRAFT_62526, NECHADRAFT_69757), as in step 1 of module M00010.
(2) Citrate <=> Isocitrate. Reaction R01325 (NECHADRAFT_103945, NECHADRAFT_96520), as in step 2 of module M00010. Then: Reaction R01900 (NECHADRAFT_103945, NECHADRAFT_96520), as in step 2 of module M00010. Alternatively: Reaction R01324 (NECHADRAFT_103945, NECHADRAFT_96520), as in step 2 of module M00010.
(3) Isocitrate <=> 2-Oxoglutarate. Reaction R01899 (NECHADRAFT_100651), as in step 3 of module M00010. Then: Reaction R00268 (NECHADRAFT_100651), as in step 3 of module M00010. Alternatively: Reaction R00267 (NECHADRAFT_100651), as in step 3 of module M00010. Alternatively: Reaction R00709 (NECHADRAFT_58307, NECHADRAFT_66098), as in step 3 of module M00010.
(4) 2-Oxoglutarate + Enzyme N6-(lipoyl)lysine => [Dihydrolipoyllysine-residue succinyltransferase] S-succinyldihydrolipoyllysine. 2-Oxoglutarate + Thiamin diphosphate <=> 3-Carboxy-1-hydroxypropyl-ThPP + CO2 (R00621, EC 1.2.4.2). Catalysed by 2-oxoglutarate dehydrogenase E1 component: NECHADRAFT_71273, NECHADRAFT_79926. Then: 3-Carboxy-1-hydroxypropyl-ThPP + Enzyme N6-(lipoyl)lysine <=> [Dihydrolipoyllysine-residue succinyltransferase] S-succinyldihydrolipoyllysine + Thiamin diphosphate (R03316, EC 1.2.4.2). Catalysed by 2-oxoglutarate dehydrogenase E1 component: NECHADRAFT_71273, NECHADRAFT_79926. Alternatively: 2-Oxoglutarate + Enzyme N6-(lipoyl)lysine <=> [Dihydrolipoyllysine-residue succinyltransferase] S-succinyldihydrolipoyllysine + CO2 (R01700, EC 1.2.4.2). Catalysed by 2-oxoglutarate dehydrogenase E1 component: NECHADRAFT_71273, NECHADRAFT_79926.
(5) [Dihydrolipoyllysine-residue succinyltransferase] S-succinyldihydrolipoyllysine => Succinyl-CoA + Enzyme N6-(dihydrolipoyl)lysine. Succinyl-CoA + Enzyme N6-(dihydrolipoyl)lysine <=> CoA + [Dihydrolipoyllysine-residue succinyltransferase] S-succinyldihydrolipoyllysine (R02570, EC 2.3.1.61). Catalysed by 2-oxoglutarate dehydrogenase E2 component (dihydrolipoamide succinyltransferase): NECHADRAFT_68939.
(6) Enzyme N6-(dihydrolipoyl)lysine <=> Enzyme N6-(lipoyl)lysine. Reaction R07618 (NECHADRAFT_92405), as in step 4 of module M00036.
(7) Succinyl-CoA <=> Succinate. GTP + Succinate + CoA <=> GDP + Orthophosphate + Succinyl-CoA (R00432, EC 6.2.1.4). Catalysed by succinyl-CoA synthetase alpha subunit: NECHADRAFT_54871, NECHADRAFT_72513; succinyl-CoA synthetase beta subunit: NECHADRAFT_69004. Alternatively: ITP + Succinate + CoA <=> IDP + Orthophosphate + Succinyl-CoA (R00727, EC 6.2.1.4). Catalysed by succinyl-CoA synthetase alpha subunit: NECHADRAFT_54871, NECHADRAFT_72513; succinyl-CoA synthetase beta subunit: NECHADRAFT_69004.
(8) Succinate <=> Fumarate. Quinone + Succinate <=> Hydroquinone + Fumarate (R02164, EC 1.3.5.1). Catalysed by succinate dehydrogenase (ubiquinone) iron-sulfur subunit: NECHADRAFT_95465; succinate dehydrogenase (ubiquinone) cytochrome b560 subunit: NECHADRAFT_50762, NECHADRAFT_70858; succinate dehydrogenase (ubiquinone) membrane anchor subunit: NECHADRAFT_102395.
(9) Fumarate <=> (S)-Malate. (S)-Malate <=> Fumarate + H2O (R01082, EC 4.2.1.2). Catalysed by fumarate hydratase, class II: NECHADRAFT_59229.
(10) (S)-Malate <=> Oxaloacetate. Reaction R00342 (NECHADRAFT_55537, NECHADRAFT_62182, NECHADRAFT_70151), as in step 6 of module M00012.

[Reductive pentose phosphate cycle (Calvin cycle) (module M00165, partly present)]
(1) CO2 + D-Ribulose 1,5-bisphosphate <=> 3-Phospho-D-glycerate. Reaction R00024. No gene is listed for this step.
(2) 3-Phospho-D-glycerate <=> 3-Phospho-D-glyceroyl phosphate. Reaction R01512 (NECHADRAFT_104617), as in step 7 of module M00001.
(3) 3-Phospho-D-glyceroyl phosphate <=> D-Glyceraldehyde 3-phosphate. Reaction R01061 (gpd1), as in step 6 of module M00001.
(4) D-Glyceraldehyde 3-phosphate <=> Glycerone phosphate. Reaction R01015 (nec52677, tpi1), as in step 5 of module M00001.
(5) D-Glyceraldehyde 3-phosphate + Glycerone phosphate <=> D-Fructose 1,6-bisphosphate. Reaction R01068 (NECHADRAFT_37148, NECHADRAFT_50074, NECHADRAFT_50779, fba1, NECHADRAFT_87406), as in step 4 of module M00001.
(6) D-Fructose 1,6-bisphosphate <=> D-Fructose 6-phosphate. Reaction R00762 (NECHADRAFT_58572), as in step 8 of module M00003.
